1287066.3 (emmamglass/PATHGENN): Pyruvate metabolism
Organism: Enterococcus faecalis DENG1
12 reactions and 23 genes.
The model file names no subsystems; reactions are grouped by the subsystem or pathway that their identifiers have in BiGG, VMH, KEGG or MetaCyc, so a group may be only a fragment of its pathway.
Gene identifiers with a prefix, such as efa:EF2432, appear to be sequence matches in KEGG and can belong to other species.

reaction | equation | compartment | EC | gene rule | PMID
rxn33079_c: Glyoxalase Ii | (R)-S-Lactoylglutathione + H2O ⇌ GSH + H+ + D-Lactate | cytosol | 3.1.2.6 | efa:EF2432 or myg:ASO20_01050 or phx:KGNDJEFE_00345 or bcb:BCB4264_A4375 or nmg:Nmag_0463 or crn:CAR_c00380 | -
rxn38132_c: (R)-S-Lactoylglutathione methylglyoxal-lyase (isomerizing) | (R)-S-Lactoylglutathione ⇌ 2-Oxopropanal + GSH | cytosol | 4.4.1.5 | min:Minf_1837 or efs:EFS1_0589 or xfu:XFF4834R_chr33400 or efl:EF62_1590 or efi:OG1RF_11568 | -
rxn08659_c: (R)-Lactate Hydro-Lyase | H2O + 2-Oxopropanal → H+ + D-Lactate | cytosol | 4.2.1.130 | amyc:CU254_23335 | -
rxn33207_c: D-Lactaldehyde Dehydrogenase | D-Lactaldehyde + NAD ⇌ NADH + H+ + 2-Oxopropanal | cytosol | 1.1.1.21, 1.1.1.78, 1.1.1.79 | baci:B1NLA3E_11100 | -
rxn00162_c: Oxaloacetate Carboxy-Lyase (Pyruvate-Forming) | Oxaloacetate + H+ → CO2 + Pyruvate | cytosol | 1.1.1.38, 1.1.1.40, 4.1.1.112 | efa:EF3317 or mec:Q7C_232 | -
rxn34258_c: Pyruvate Formate Lyase | CoA + Pyruvate ⇌ Acetyl-CoA + Formate | cytosol | 2.3.1.54 | efa:EF1613 | -
rxn33484_c: Acetyl Adenylate:Coa Acetyltransferase | CoA + Acetyl adenylate ⇌ AMP + Acetyl-CoA + H+ | cytosol | 6.2.1.1 | msv:Mesil_1587 or llm:llmg_0627 | -
rxn01667_c: NTP:pyruvate O2-phosphotransferase | NTP + Pyruvate ⇌ NDP + Phosphoenolpyruvate + H+ | cytosol | 2.7.1.40 | efl:EF62_1484 | -
rxn37872_c: 'malic' enzyme | L-Malate + NAD ⇌ NADH + CO2 + Pyruvate | cytosol | 1.1.1.38, 1.1.1.39 | efl:EF62_0375 or efn:DENG_01350 | -
rxn20655_c: Ppdk | ATP + Phosphate + Pyruvate → PPi + AMP + Phosphoenolpyruvate + 2 H+ | cytosol | 2.7.9.1 | efn:DENG_01158 | -
rxn34196_c: Acylphosphatase | H2O + Acetylphosphate → Phosphate + Acetate + H+ | cytosol | 3.6.1.7 | efd:EFD32_2022 | -
rxn32413_c: ATP:acetate adenylyltransferase | ATP + Acetate → Acetyl adenylate + PPi | cytosol | 6.2.1.1 | msv:Mesil_1587 or llm:llmg_0627 | -